mbry_add_from_modelseed_1 (xinlia/BuildGEM): Glyoxylate and dicarboxylate metabolism
Organism: Methylocystis bryophila
17 reactions.
The model file names no subsystems; reactions are grouped by the subsystem or pathway that their identifiers have in BiGG, VMH, KEGG or MetaCyc, so a group may be only a fragment of its pathway.

- Oxalate + ATP + CoA -> Oxalyl-CoA + PPi + AMP + H+ in the cytosol. Oxalate:CoA ligase (AMP-forming) (EC 6.2.1.8), no gene assigned.
- H+ + Oxalate -> Formate + CO2 in the cytosol. Oxalate carboxy-lyase (EC 4.1.1.2), no gene assigned.
- NAD + Formate <-> NADH + CO2 in the cytosol. Formate:NAD+ oxidoreductase (EC 1.17.1.9, 1.2.1.2), no gene assigned.
- ATP + CoA + L-Malate -> ADP + Phosphate + Malyl-CoA in the cytosol. (S)-Malate:CoA ligase (ADP-forming) (EC 6.2.1.9), no gene assigned.
- Malyl-CoA <-> Acetyl-CoA + Glyoxalate in the cytosol. (3S)-3-carboxy-3-hydroxypropanoyl-CoA glyoxylate-lyase (acetyl-CoA-forming) (EC 4.1.3.24), no gene assigned.
- NAD + Glycolate <-> NADH + Glyoxalate + H+ in the cytosol. Glycolate:NAD+ oxidoreductase (EC 1.1.1.26, 1.1.1.29, 1.1.99.14), no gene assigned.
- Glyoxalate + Propionyl-CoA -> L-erythro-3-Methylmalyl-CoA in the cytosol. L-erythro-3-Methylmalyl-CoA glyoxylate-lyase (propanoyl-CoA-forming) (EC 4.1.3.24), no gene assigned.
- L-erythro-3-Methylmalyl-CoA -> H2O + Mesaconyl-CoA in the cytosol. rxn03440 (EC 4.2.1.148), no gene assigned.
- 2-Phosphoglycolate + H2O -> Phosphate + Glycolate in the cytosol. 2-Phosphoglycolate phosphohydrolase (EC 3.1.3.18), no gene assigned.
- Glycolate + A -> Glyoxalate + AH2 in the cytosol. Glycolate:(acceptor) 2-oxidoreductase (EC 1.1.99.14), no gene assigned.
- NADP + (R)-3-Hydroxybutanoyl-CoA -> NADPH + H+ + Acetoacetyl-CoA in the cytosol. (R)-3-Hydroxybutanoyl-CoA:NADP+ oxidoreductase (EC 1.1.1.36), no gene assigned.
- (R)-3-Hydroxybutanoyl-CoA -> H2O + Crotonyl-CoA in the cytosol. (3R)-3-Hydroxybutanoyl-CoA hydro-lyase (EC 4.2.1.55), no gene assigned.
- Ethylmalonyl-CoA + NADP -> NADPH + CO2 + Crotonyl-CoA in the cytosol. ethylmalonyl-CoA:NADP+ oxidoreductase (decarboxylating) (EC 1.3.1.85), no gene assigned.
- NAD + Glycine + Tetrahydrofolate -> NADH + CO2 + NH3 + 5-10-Methylenetetrahydrofolate in the cytosol. glycine synthase (EC 1.4.4.2, 1.8.1.4, 2.1.2.10), no gene assigned.
- Ethylmalonyl-CoA -> (2R)-ethylmalonyl-CoA in the cytosol. (2S)-ethylmalonyl-CoA epimerase (EC 5.1.99.1), no gene assigned.
- (2R)-ethylmalonyl-CoA -> (2S)-Methylsuccinyl-CoA in the cytosol. (2R)-ethylmalonyl-CoA CoA-carbonylmutase (EC 5.4.99.63), no gene assigned.
- A + (2S)-Methylsuccinyl-CoA -> Mesaconyl-CoA + AH2 in the cytosol. methylsuccinyl-CoA:acceptor 2,3-oxidoreductase, no gene assigned.